# Carbon metabolism - Massilia oculi
KEGG pathway mtim01200
Organism: Massilia oculi (Prokaryotes > Bacteria > Betaproteobacteria > Massilia)
Derived from the reference map by orthology, which does not show that the pathway is active here.
Class: Pathway map

Carbon metabolism is the most basic aspect of life. This map presents an overall view of central carbon metabolism, where the number of carbons is shown for each compound denoted by a circle, excluding a cofactor (CoA, CoM, THF, or THMPT) that is replaced by an asterisk. The map contains carbon utilization pathways of glycolysis (map00010), pentose phosphate pathway (map00030), and citrate cycle (map00020), and six known carbon fixation pathways (map00710 and map00720) as well as some pathways of methane metabolism (map00680). The six carbon fixation pathways are: (1) reductive pentose phosphate cycle (Calvin cycle) in plants and cyanobacteria that perform oxygenic photosynthesis, (2) reductive citrate cycle in photosynthetic green sulfur bacteria and some chemolithoautotrophs, (3) 3-hydroxypropionate bi-cycle in photosynthetic green nonsulfur bacteria, two variants of 4-hydroxybutyrate pathways in Crenarchaeota called (4) hydroxypropionate-hydroxybutyrate cycle and (5) dicarboxylate-hydroxybutyrate cycle, and (6) reductive acetyl-CoA pathway in methanogenic bacteria.

## Citrate cycle (TCA cycle, Krebs cycle) (module M00009, complete in this genome)
1. Acetyl-CoA + Oxaloacetate <=> Citrate. Citrate + CoA <=> Acetyl-CoA + H2O + Oxaloacetate (R00351, EC 2.3.3.1, 2.3.3.5). Catalysed by citrate synthase: gltA (DIR46_20740); 2-methylcitrate synthase: DIR46_05405.
2. Citrate => Isocitrate. Citrate <=> cis-Aconitate + H2O (R01325, EC 4.2.1.3). Catalysed by aconitate hydratase: acnA (DIR46_20690). Then: Isocitrate <=> cis-Aconitate + H2O (R01900, EC 4.2.1.3). Catalysed by aconitate hydratase: acnA. Alternatively: Citrate <=> Isocitrate (R01324, EC 4.2.1.3). Catalysed by aconitate hydratase: acnA.
3. Isocitrate => 2-Oxoglutarate. Isocitrate + NADP+ <=> Oxalosuccinate + NADPH + H+ (R01899, EC 1.1.1.42). Catalysed by isocitrate dehydrogenase: DIR46_05490, DIR46_05520. Then: Oxalosuccinate <=> 2-Oxoglutarate + CO2 (R00268, EC 1.1.1.42). Catalysed by isocitrate dehydrogenase: DIR46_05490, DIR46_05520. Alternatively: Isocitrate + NADP+ <=> 2-Oxoglutarate + CO2 + NADPH + H+ (R00267, EC 1.1.1.42). Catalysed by isocitrate dehydrogenase: DIR46_05490, DIR46_05520.
4. 2-Oxoglutarate + Enzyme N6-(lipoyl)lysine => [Dihydrolipoyllysine-residue succinyltransferase] S-succinyldihydrolipoyllysine. 2-Oxoglutarate + Thiamin diphosphate <=> 3-Carboxy-1-hydroxypropyl-ThPP + CO2 (R00621, EC 1.2.4.2). Catalysed by 2-oxoglutarate dehydrogenase E1 component: sucA (DIR46_20845). Then: 3-Carboxy-1-hydroxypropyl-ThPP + Enzyme N6-(lipoyl)lysine <=> [Dihydrolipoyllysine-residue succinyltransferase] S-succinyldihydrolipoyllysine + Thiamin diphosphate (R03316, EC 1.2.4.2). Catalysed by 2-oxoglutarate dehydrogenase E1 component: sucA. Alternatively: 2-Oxoglutarate + Enzyme N6-(lipoyl)lysine <=> [Dihydrolipoyllysine-residue succinyltransferase] S-succinyldihydrolipoyllysine + CO2 (R01700, EC 1.2.4.2). Catalysed by 2-oxoglutarate dehydrogenase E1 component: sucA.
5. [Dihydrolipoyllysine-residue succinyltransferase] S-succinyldihydrolipoyllysine => Succinyl-CoA + Enzyme N6-(dihydrolipoyl)lysine. Succinyl-CoA + Enzyme N6-(dihydrolipoyl)lysine <=> CoA + [Dihydrolipoyllysine-residue succinyltransferase] S-succinyldihydrolipoyllysine (R02570, EC 2.3.1.61). Catalysed by 2-oxoglutarate dehydrogenase E2 component (dihydrolipoamide succinyltransferase): DIR46_20850.
6. Enzyme N6-(dihydrolipoyl)lysine => Enzyme N6-(lipoyl)lysine. Enzyme N6-(dihydrolipoyl)lysine + NAD+ <=> Enzyme N6-(lipoyl)lysine + NADH + H+ (R07618, EC 1.8.1.4). Catalysed by dihydrolipoyl dehydrogenase: lpdA (DIR46_00440), DIR46_14475, lpdA (DIR46_18630), lpdA (DIR46_20860), lpdA (DIR46_25620).
7. Succinyl-CoA <=> Succinate. ATP + Succinate + CoA <=> ADP + Orthophosphate + Succinyl-CoA (R00405, EC 6.2.1.5). Catalysed by succinyl-CoA synthetase alpha subunit: DIR46_16100; succinyl-CoA synthetase beta subunit: DIR46_16095. Alternatively: Succinyl-CoA + Acetate <=> Acetyl-CoA + Succinate (R10343, EC 2.8.3.18). Catalysed by succinyl-CoA:acetate CoA-transferase: DIR46_09605.
8. Succinate <=> Fumarate. Quinone + Succinate <=> Hydroquinone + Fumarate (R02164, EC 1.3.5.1). Catalysed by succinate dehydrogenase flavoprotein subunit: DIR46_20725; succinate dehydrogenase iron-sulfur subunit: sdhB (DIR46_20730); succinate dehydrogenase cytochrome b subunit: sdhC (DIR46_20715); succinate dehydrogenase membrane anchor subunit: sdhD (DIR46_20720).
9. Fumarate <=> (S)-Malate. (S)-Malate <=> Fumarate + H2O (R01082, EC 4.2.1.2). Catalysed by fumarate hydratase, class I: DIR46_07035; fumarate hydratase, class II: fumC (DIR46_06295).
10. (S)-Malate => Oxaloacetate. (S)-Malate + NAD+ <=> Oxaloacetate + NADH + H+ (R00342, EC 1.1.1.37). Catalysed by malate dehydrogenase: DIR46_20705. Alternatively: (S)-Malate + Quinone <=> Oxaloacetate + Hydroquinone (R00361, EC 1.1.5.4). Catalysed by malate dehydrogenase (quinone): mqo (DIR46_13765).

## Methylcitrate cycle (module M00982, complete in this genome)
1. Oxaloacetate + Propanoyl-CoA <=> 2-Methylcitrate. 2-Methylcitrate + CoA <=> Propanoyl-CoA + Oxaloacetate + H2O (R00931, EC 2.3.3.5). Catalysed by 2-methylcitrate synthase: DIR46_05405.
2. 2-Methylcitrate => 2-Methyl-trans-aconitate. 2-Methylcitrate <=> 2-Methyl-trans-aconitate + H2O (R11263, EC 4.2.1.117). Catalysed by 2-methylcitrate dehydratase (2-methyl-trans-aconitate forming): acnD (DIR46_05400).
3. 2-Methyl-trans-aconitate <=> (Z)-But-2-ene-1,2,3-tricarboxylate (R11264, EC 5.3.3.-). Catalysed by 2-methylaconitate isomerase: prpF (DIR46_05395).
4. (Z)-But-2-ene-1,2,3-tricarboxylate <=> (2S,3R)-3-Hydroxybutane-1,2,3-tricarboxylate. (2S,3R)-3-Hydroxybutane-1,2,3-tricarboxylate <=> (Z)-But-2-ene-1,2,3-tricarboxylate + H2O (R04425, EC 4.2.1.99). Catalysed by aconitate hydratase A / 2-methylisocitrate dehydratase: acnA.
5. (2S,3R)-3-Hydroxybutane-1,2,3-tricarboxylate <=> Succinate. (2S,3R)-3-Hydroxybutane-1,2,3-tricarboxylate <=> Pyruvate + Succinate (R00409, EC 4.1.3.30). Catalysed by isocitrate/methylisocitrate lyase: DIR46_22560; methylisocitrate lyase: DIR46_05410.
6. Succinate <=> Fumarate. Reaction R02164 (DIR46_20725, sdhB, sdhC, sdhD), as in step 8 of module M00009.
7. Fumarate <=> (S)-Malate. Reaction R01082 (DIR46_07035, fumC), as in step 9 of module M00009.
8. (S)-Malate => Oxaloacetate. Reaction R00342 (DIR46_20705), as in step 10 of module M00009. Alternatively: Reaction R00361 (mqo), as in step 10 of module M00009.

## Glycolysis, core module involving three-carbon compounds (module M00002, complete in this genome)
1. Glycerone phosphate <=> D-Glyceraldehyde 3-phosphate. D-Glyceraldehyde 3-phosphate <=> Glycerone phosphate (R01015, EC 5.3.1.1). Catalysed by triosephosphate isomerase (TIM): DIR46_21510.
2. D-Glyceraldehyde 3-phosphate <=> 3-Phospho-D-glyceroyl phosphate. D-Glyceraldehyde 3-phosphate + Orthophosphate + NAD+ <=> 3-Phospho-D-glyceroyl phosphate + NADH + H+ (R01061, EC 1.2.1.12). Catalysed by glyceraldehyde 3-phosphate dehydrogenase (phosphorylating): gap (DIR46_08170).
3. 3-Phospho-D-glyceroyl phosphate <=> 3-Phospho-D-glycerate. ATP + 3-Phospho-D-glycerate <=> ADP + 3-Phospho-D-glyceroyl phosphate (R01512, EC 2.7.2.3). Catalysed by phosphoglycerate kinase: pgk (DIR46_16180).
4. 3-Phospho-D-glycerate <=> 2-Phospho-D-glycerate. 2-Phospho-D-glycerate <=> 3-Phospho-D-glycerate (R01518, EC 5.4.2.11). Catalysed by 2,3-bisphosphoglycerate-dependent phosphoglycerate mutase: DIR46_12680; 2,3-bisphosphoglycerate-dependent phosphoglycerate mutase: DIR46_09765.
5. 2-Phospho-D-glycerate <=> Phosphoenolpyruvate. 2-Phospho-D-glycerate <=> Phosphoenolpyruvate + H2O (R00658, EC 4.2.1.11). Catalysed by enolase 1/2/3: DIR46_20065.
6. Phosphoenolpyruvate => Pyruvate. ATP + Pyruvate <=> ADP + Phosphoenolpyruvate (R00200, EC 2.7.1.40). Catalysed by pyruvate kinase: pyk (DIR46_16185).

## Glyoxylate cycle (module M00012, complete in this genome)
1. Acetyl-CoA + Oxaloacetate <=> Citrate. Reaction R00351 (gltA, DIR46_05405), as in step 1 of module M00009.
2. Citrate => cis-Aconitate. Reaction R01325 (acnA), as in step 2 of module M00009.
3. cis-Aconitate => Isocitrate. Reaction R01900 (acnA), as in step 2 of module M00009.
4. Isocitrate => Glyoxylate. Isocitrate <=> Succinate + Glyoxylate (R00479, EC 4.1.3.1). Catalysed by isocitrate/methylisocitrate lyase: DIR46_22560.
5. Acetyl-CoA + Glyoxylate <=> (S)-Malate. (S)-Malate + CoA <=> Acetyl-CoA + H2O + Glyoxylate (R00472, EC 2.3.3.9). Catalysed by malate synthase: DIR46_01395.
6. (S)-Malate <=> Oxaloacetate. Reaction R00342 (DIR46_20705), as in step 10 of module M00009.

## Glycine cleavage system (module M00621, complete in this genome)
1. Glycine + Lipoylprotein <=> [Protein]-S8-aminomethyldihydrolipoyllysine + CO2 (R03425, EC 1.4.4.2). Catalysed by glycine cleavage system P protein (glycine dehydrogenase): gcvP (DIR46_24210).
2. [Protein]-S8-aminomethyldihydrolipoyllysine + Tetrahydrofolate <=> Dihydrolipoylprotein + 5,10-Methylenetetrahydrofolate + Ammonia (R04125, EC 2.1.2.10). Catalysed by glycine cleavage system T protein (aminomethyltransferase): gcvT (DIR46_24220).
3. Dihydrolipoylprotein => Lipoylprotein. Dihydrolipoylprotein + NAD+ <=> Lipoylprotein + NADH + H+ (R03815, EC 1.8.1.4). Catalysed by dihydrolipoyl dehydrogenase: lpdA, DIR46_14475.
4. From the substrate of step 2: Glycine + Tetrahydrofolate => Ammonia + 5,10-Methylenetetrahydrofolate. Glycine + Tetrahydrofolate + NAD+ <=> 5,10-Methylenetetrahydrofolate + Ammonia + CO2 + NADH + H+ (R01221, EC 1.4.1.27). Catalysed by glycine cleavage system P protein (glycine dehydrogenase): gcvP; dihydrolipoyl dehydrogenase: lpdA, DIR46_14475; glycine cleavage system T protein (aminomethyltransferase): gcvT; glycine cleavage system H protein: DIR46_00710.

## Cysteine biosynthesis, serine => cysteine (module M00021, complete in this genome)
1. L-Serine => O-Acetyl-L-serine. L-Serine + Acetyl-CoA <=> O-Acetyl-L-serine + CoA (R00586, EC 2.3.1.30). Catalysed by serine O-acetyltransferase: cysE (DIR46_03470), DIR46_10585.
2. O-Acetyl-L-serine + Hydrogen sulfide => L-Cysteine. O-Acetyl-L-serine + Hydrogen sulfide <=> L-Cysteine + Acetate (R00897, EC 2.5.1.47). Catalysed by cysteine synthase: cysK (DIR46_16285).

## Phosphate acetyltransferase-acetate kinase pathway, acetyl-CoA => acetate (module M00579, complete in this genome)
1. Acetyl-CoA <=> Acetyl phosphate. Acetyl-CoA + Orthophosphate <=> CoA + Acetyl phosphate (R00230, EC 2.3.1.8). Catalysed by phosphate acetyltransferase: DIR46_04155, DIR46_22180.
2. Acetyl phosphate <=> Acetate. ATP + Acetate <=> ADP + Acetyl phosphate (R00315, EC 2.7.2.1). Catalysed by acetate kinase: DIR46_04150, DIR46_22185.

## Reductive pentose phosphate cycle (Calvin cycle) (module M00165, partly present)
1. CO2 + D-Ribulose 1,5-bisphosphate => 3-Phospho-D-glycerate. Reaction R00024. No gene is listed for this step.
2. 3-Phospho-D-glycerate <=> 3-Phospho-D-glyceroyl phosphate. Reaction R01512 (pgk), as in step 3 of module M00002.
3. 3-Phospho-D-glyceroyl phosphate <=> D-Glyceraldehyde 3-phosphate. Reaction R01061 (gap), as in step 2 of module M00002.
4. D-Glyceraldehyde 3-phosphate <=> Glycerone phosphate. Reaction R01015 (DIR46_21510), as in step 1 of module M00002.
5. D-Glyceraldehyde 3-phosphate + Glycerone phosphate <=> D-Fructose 1,6-bisphosphate. D-Fructose 1,6-bisphosphate <=> Glycerone phosphate + D-Glyceraldehyde 3-phosphate (R01068, EC 4.1.2.13). Catalysed by fructose-bisphosphate aldolase, class II: DIR46_16190.
6. D-Fructose 1,6-bisphosphate => D-Fructose 6-phosphate. D-Fructose 1,6-bisphosphate + H2O <=> D-Fructose 6-phosphate + Orthophosphate (R00762, EC 3.1.3.11). Catalysed by fructose-1,6-bisphosphatase I: DIR46_18005.
7. D-Fructose 6-phosphate + D-Glyceraldehyde 3-phosphate <=> D-Erythrose 4-phosphate + D-Xylulose 5-phosphate (R01067, EC 2.2.1.1). Catalysed by transketolase: tkt (DIR46_08175).
8. D-Erythrose 4-phosphate + Glycerone phosphate => Sedoheptulose 1,7-bisphosphate. Sedoheptulose 1,7-bisphosphate <=> Glycerone phosphate + D-Erythrose 4-phosphate (R01829, EC 4.1.2.13). Catalysed by fructose-bisphosphate aldolase, class II: DIR46_16190.
9. From the product of step 7: D-Erythrose 4-phosphate + D-Fructose 6-phosphate <=> Sedoheptulose 7-phosphate + D-Glyceraldehyde 3-phosphate. Sedoheptulose 7-phosphate + D-Glyceraldehyde 3-phosphate <=> D-Erythrose 4-phosphate + D-Fructose 6-phosphate (R08575, EC 2.2.1.2). Catalysed by transaldolase: tal (DIR46_19620).
10. From the product of step 8: Sedoheptulose 1,7-bisphosphate => Sedoheptulose 7-phosphate. Reaction R01845. No gene is listed for this step.
11. Sedoheptulose 7-phosphate + D-Glyceraldehyde 3-phosphate <=> D-Ribose 5-phosphate + D-Xylulose 5-phosphate (R01641, EC 2.2.1.1). Catalysed by transketolase: tkt.
12. D-Ribose 5-phosphate <=> D-Ribulose 5-phosphate (R01056, EC 5.3.1.6). Catalysed by ribose 5-phosphate isomerase A: DIR46_19780.
13. From the product of step 11: D-Xylulose 5-phosphate <=> D-Ribulose 5-phosphate. Reaction R01529. No gene is listed for this step.
14. D-Ribulose 5-phosphate => D-Ribulose 1,5-bisphosphate. Reaction R01523. No gene is listed for this step.

## Glycolysis (Embden-Meyerhof pathway), glucose => pyruvate (module M00001, partly present)
1. alpha-D-Glucose => alpha-D-Glucose 6-phosphate. ATP + alpha-D-Glucose <=> ADP + alpha-D-Glucose 6-phosphate (R01786, EC 2.7.1.2). Catalysed by glucokinase: DIR46_08085, DIR46_12890, DIR46_14745, DIR46_18455, DIR46_18485.
2. alpha-D-Glucose 6-phosphate <=> D-Fructose 6-phosphate (R13199, EC 5.3.1.9). Catalysed by glucose-6-phosphate isomerase: DIR46_19685.
3. D-Fructose 6-phosphate => D-Fructose 1,6-bisphosphate. Reaction R00756 or R05805. No gene is listed for this step.
4. D-Fructose 1,6-bisphosphate <=> Glycerone phosphate + D-Glyceraldehyde 3-phosphate. Reaction R01068 (DIR46_16190), as in step 5 of module M00165.
5. Glycerone phosphate <=> D-Glyceraldehyde 3-phosphate. Reaction R01015 (DIR46_21510), as in step 1 of module M00002.
6. D-Glyceraldehyde 3-phosphate <=> 3-Phospho-D-glyceroyl phosphate. Reaction R01061 (gap), as in step 2 of module M00002.
7. 3-Phospho-D-glyceroyl phosphate <=> 3-Phospho-D-glycerate. Reaction R01512 (pgk), as in step 3 of module M00002.
8. 3-Phospho-D-glycerate <=> 2-Phospho-D-glycerate. Reaction R01518 (DIR46_12680, DIR46_09765), as in step 4 of module M00002.
9. 2-Phospho-D-glycerate <=> Phosphoenolpyruvate. Reaction R00658 (DIR46_20065), as in step 5 of module M00002.
10. Phosphoenolpyruvate => Pyruvate. Reaction R00200 (pyk), as in step 6 of module M00002.

## Pentose phosphate pathway (Pentose phosphate cycle) (module M00004, partly present)
1. beta-D-Glucose 6-phosphate => D-Glucono-1,5-lactone 6-phosphate. beta-D-Glucose 6-phosphate + NADP+ <=> D-Glucono-1,5-lactone 6-phosphate + NADPH + H+ (R02736, EC 1.1.1.363, 1.1.1.49). Catalysed by glucose-6-phosphate 1-dehydrogenase: zwf (DIR46_19640), zwf (DIR46_25220). Alternatively: beta-D-Glucose 6-phosphate + NAD+ <=> D-Glucono-1,5-lactone 6-phosphate + NADH + H+ (R10907, EC 1.1.1.363). Catalysed by glucose-6-phosphate 1-dehydrogenase: zwf.
2. D-Glucono-1,5-lactone 6-phosphate => 6-Phospho-D-gluconate. Reaction R02035. No gene is listed for this step.
3. 6-Phospho-D-gluconate => D-Ribulose 5-phosphate. Reaction R01528 or R10221. No gene is listed for this step.
4. D-Ribulose 5-phosphate <=> D-Xylulose 5-phosphate. Reaction R01529. No gene is listed for this step.
5. From the product of step 3: D-Ribulose 5-phosphate <=> D-Ribose 5-phosphate. Reaction R01056 (DIR46_19780), as in step 12 of module M00165.
6. D-Ribose 5-phosphate + D-Xylulose 5-phosphate <=> Sedoheptulose 7-phosphate + D-Glyceraldehyde 3-phosphate. Reaction R01641 (tkt), as in step 11 of module M00165.
7. Sedoheptulose 7-phosphate + D-Glyceraldehyde 3-phosphate <=> D-Erythrose 4-phosphate + D-Fructose 6-phosphate. Reaction R08575 (tal), as in step 9 of module M00165.
8. D-Erythrose 4-phosphate + D-Xylulose 5-phosphate <=> D-Fructose 6-phosphate + D-Glyceraldehyde 3-phosphate. Reaction R01067 (tkt), as in step 7 of module M00165.
9. D-Fructose 6-phosphate <=> alpha-D-Glucose 6-phosphate. Reaction R13199 (DIR46_19685), as in step 2 of module M00001.
10. alpha-D-Glucose 6-phosphate <=> beta-D-Glucose 6-phosphate (R02739, EC 5.3.1.9). Catalysed by glucose-6-phosphate isomerase: DIR46_19685.

## Entner-Doudoroff pathway, glucose-6P => glyceraldehyde-3P + pyruvate (module M00008, partly present)
1. beta-D-Glucose 6-phosphate => D-Glucono-1,5-lactone 6-phosphate. Reaction R02736 (zwf), as in step 1 of module M00004.
2. D-Glucono-1,5-lactone 6-phosphate => 6-Phospho-D-gluconate. Reaction R02035. No gene is listed for this step.
3. 6-Phospho-D-gluconate => 2-Dehydro-3-deoxy-6-phospho-D-gluconate. 6-Phospho-D-gluconate <=> 2-Dehydro-3-deoxy-6-phospho-D-gluconate + H2O (R02036, EC 4.2.1.12). Catalysed by phosphogluconate dehydratase: DIR46_19690.
4. 2-Dehydro-3-deoxy-6-phospho-D-gluconate <=> D-Glyceraldehyde 3-phosphate + Pyruvate (R05605, EC 4.1.2.14). Catalysed by 2-dehydro-3-deoxyphosphogluconate aldolase / (4S)-4-hydroxy-2-oxoglutarate aldolase: DIR46_19695.

## Further reactions
Acetyl-CoA => Malonyl-CoA. ATP + Acetyl-CoA + HCO3- <=> ADP + Orthophosphate + Malonyl-CoA (R00742, EC 6.4.1.2). Catalysed by acetyl-CoA carboxylase, biotin carboxylase subunit: accC (DIR46_17135); acetyl-CoA carboxylase carboxyl transferase subunit alpha: DIR46_03405; acetyl-CoA carboxylase carboxyl transferase subunit beta: DIR46_20440; acetyl-CoA carboxylase biotin carboxyl carrier protein: DIR46_17140.
(S)-3-Hydroxybutanoyl-CoA <=> Acetoacetyl-CoA. (S)-3-Hydroxybutanoyl-CoA + NAD+ <=> Acetoacetyl-CoA + NADH + H+ (R01975, EC 1.1.1.35). Catalysed by 3-hydroxyacyl-CoA dehydrogenase: DIR46_00995, DIR46_11325.
Acetoacetyl-CoA <=> Acetyl-CoA. 2 Acetyl-CoA <=> CoA + Acetoacetyl-CoA (R00238, EC 2.3.1.9). Catalysed by acetyl-CoA C-acetyltransferase: DIR46_13290, DIR46_14210.
Pyruvate => Phosphoenolpyruvate. ATP + Pyruvate + H2O <=> AMP + Phosphoenolpyruvate + Orthophosphate (R00199, EC 2.7.9.2). Catalysed by pyruvate, water dikinase: DIR46_24490.
Acetoacetyl-CoA <=> (R)-3-Hydroxybutanoyl-CoA. (R)-3-Hydroxybutanoyl-CoA + NADP+ <=> Acetoacetyl-CoA + NADPH + H+ (R01977, EC 1.1.1.36). Catalysed by acetoacetyl-CoA reductase: DIR46_04560, DIR46_13285.
Hydrogen peroxide => Oxygen. 2 Hydrogen peroxide <=> Oxygen + 2 H2O (R00009, EC 1.11.1.6). Catalysed by catalase: DIR46_02770, DIR46_17910, DIR46_19665, DIR46_24905.
Glycine => L-Serine. 5,10-Methylenetetrahydrofolate + Glycine + H2O <=> Tetrahydrofolate + L-Serine (R00945, EC 2.1.2.1). Catalysed by glycine hydroxymethyltransferase: glyA (DIR46_04990).
Hydroxypyruvate => D-Glycerate. D-Glycerate + NAD+ <=> Hydroxypyruvate + NADH + H+ (R01388, EC 1.1.1.29). Catalysed by glycerate dehydrogenase: DIR46_02785.
Acetate => Acetyl-CoA. ATP + Acetate + CoA <=> AMP + Diphosphate + Acetyl-CoA (R00235, EC 6.2.1.1). Catalysed by acetyl-CoA synthetase: acs (DIR46_07025), DIR46_23600.
10-Formyltetrahydrofolate => 5,10-Methenyltetrahydrofolate. 5,10-Methenyltetrahydrofolate + H2O <=> 10-Formyltetrahydrofolate + H+ (R01655, EC 3.5.4.9). Catalysed by methylenetetrahydrofolate dehydrogenase (NADP+) / methenyltetrahydrofolate cyclohydrolase: DIR46_18615.
5,10-Methenyltetrahydrofolate => 5,10-Methylenetetrahydrofolate. 5,10-Methylenetetrahydrofolate + NADP+ <=> 5,10-Methenyltetrahydrofolate + NADPH (R01220, EC 1.5.1.5). Catalysed by methylenetetrahydrofolate dehydrogenase (NADP+) / methenyltetrahydrofolate cyclohydrolase: DIR46_18615.
5,10-Methylenetetrahydrofolate => 5-Methyltetrahydrofolate. 5-Methyltetrahydrofolate + NAD+ <=> 5,10-Methylenetetrahydrofolate + NADH + H+ (R07168, EC 1.5.1.54). Catalysed by methylenetetrahydrofolate reductase (NADH): metF (DIR46_12510).
Propanoyl-CoA => Propenoyl-CoA. Electron-transferring flavoprotein + Propanoyl-CoA <=> Reduced electron-transferring flavoprotein + Propenoyl-CoA (R04432, EC 1.3.8.1). Catalysed by butyryl-CoA dehydrogenase: DIR46_14200.
(S)-Malate <=> Pyruvate + CO2. (S)-Malate + NADP+ <=> Pyruvate + CO2 + NADPH + H+ (R00216, EC 1.1.1.40). Catalysed by malate dehydrogenase (oxaloacetate-decarboxylating)(NADP+): DIR46_16355, DIR46_23185.
3-Phosphonooxypyruvate => O-Phospho-L-serine. O-Phospho-L-serine + 2-Oxoglutarate <=> 3-Phosphonooxypyruvate + L-Glutamate (R04173, EC 2.6.1.52). Catalysed by phosphoserine aminotransferase: DIR46_06175.
D-Ribose 5-phosphate <=> 5-Phospho-alpha-D-ribose 1-diphosphate. ATP + D-Ribose 5-phosphate <=> AMP + 5-Phospho-alpha-D-ribose 1-diphosphate (R01049, EC 2.7.6.1). Catalysed by ribose-phosphate pyrophosphokinase: DIR46_11595.
Pyruvate => Acetyl-CoA. Pyruvate + CoA + NAD+ <=> Acetyl-CoA + CO2 + NADH + H+ (R00209, EC 1.2.1.104). Catalysed by pyruvate dehydrogenase E1 component: aceE (DIR46_18620); dihydrolipoyl dehydrogenase: lpdA, DIR46_14475; pyruvate dehydrogenase E2 component (dihydrolipoyllysine-residue acetyltransferase): aceF (DIR46_18625).
Butanoyl-CoA => Crotonoyl-CoA. Butanoyl-CoA + FAD <=> FADH2 + Crotonoyl-CoA (R01175, EC 1.3.8.1). Catalysed by butyryl-CoA dehydrogenase: DIR46_14200.
(S)-3-Hydroxybutanoyl-CoA <=> Acetoacetyl-CoA. (S)-3-Hydroxybutanoyl-CoA + NADP+ <=> Acetoacetyl-CoA + NADPH + H+ (R01976, EC 1.1.1.157). Catalysed by 3-hydroxybutyryl-CoA dehydrogenase: paaC (DIR46_16835).
2-Oxoglutarate => Succinyl-CoA. 2-Oxoglutarate + CoA + NAD+ <=> Succinyl-CoA + CO2 + NADH + H+ (R08549, EC 1.2.1.105). Catalysed by 2-oxoglutarate dehydrogenase E1 component: sucA; dihydrolipoyl dehydrogenase: lpdA, DIR46_14475; 2-oxoglutarate dehydrogenase E2 component (dihydrolipoamide succinyltransferase): DIR46_20850.
alpha-D-Glucose 6-phosphate <=> beta-D-Fructose 6-phosphate (R02740, EC 5.3.1.9). Catalysed by glucose-6-phosphate isomerase: DIR46_19685.
L-Serine => Ammonia + Pyruvate. L-Serine <=> Pyruvate + Ammonia (R00220, EC 4.3.1.17, 4.3.1.19). Catalysed by L-serine dehydratase: DIR46_01270; threonine dehydratase: ilvA (DIR46_11475).
Formate => CO2. Formate + NAD+ <=> H+ + CO2 + NADH (R00519, EC 1.17.1.9). Catalysed by formate dehydrogenase major subunit: fdnG (DIR46_00765), DIR46_00770, DIR46_05895, DIR46_23555; formate dehydrogenase iron-sulfur subunit: fdxH (DIR46_00760), DIR46_05890, DIR46_23560; formate dehydrogenase subunit delta: DIR46_05905; formate dehydrogenase subunit gamma: DIR46_00755, DIR46_05885, DIR46_23570.
D-Gluconic acid => 6-Phospho-D-gluconate. ATP + D-Gluconic acid <=> ADP + 6-Phospho-D-gluconate (R01737, EC 2.7.1.12). Catalysed by gluconokinase: DIR46_14665, DIR46_20025.
Formaldehyde => Formate. S-(Hydroxymethyl)glutathione + NAD+ <=> S-Formylglutathione + NADH + H+ (R06983, EC 1.1.1.284). Catalysed by S-(hydroxymethyl)glutathione dehydrogenase / alcohol dehydrogenase: DIR46_04005, DIR46_09615.
Links beta-D-Glucose and D-Glucono-1,5-lactone. beta-D-Glucose + NAD+ <=> D-Glucono-1,5-lactone + NADH + H+ (R01520, EC 1.1.1.47). Catalysed by glucose 1-dehydrogenase: DIR46_06700, DIR46_15330.
D-Glucono-1,5-lactone => D-Gluconic acid. D-Glucono-1,5-lactone + H2O <=> D-Gluconic acid (R01519, EC 3.1.1.17). Catalysed by gluconolactonase: DIR46_23870.
Links beta-D-Glucose and D-Glucono-1,5-lactone. beta-D-Glucose + NADP+ <=> D-Glucono-1,5-lactone + NADPH + H+ (R01521, EC 1.1.1.47). Catalysed by glucose 1-dehydrogenase: DIR46_06700, DIR46_15330.

## Modules complete in this genome
Cysteine biosynthesis, serine => cysteine (M00021)
Citrate cycle, first carbon oxidation, oxaloacetate => 2-oxoglutarate (M00010)
Citrate cycle, second carbon oxidation, 2-oxoglutarate => oxaloacetate (M00011)
Glyoxylate cycle (M00012)
Glycolysis, core module involving three-carbon compounds (M00002)
PRPP biosynthesis, ribose-5P => PRPP (M00005)
Citrate cycle (TCA cycle, Krebs cycle) (M00009)
Glycine cleavage system (M00621)
Phosphate acetyltransferase-acetate kinase pathway, acetyl-CoA => acetate (M00579)
Pyruvate oxidation, pyruvate => acetyl-CoA (M00307)
Methylcitrate cycle (M00982)
